SRR9206208.asm1 (Gibbons-Lab/2021_microbiome_course_data): Heavy Metal Tolerance
Organism: an organism or community that the file does not name
4 reactions and 3 genes.
The model file names no subsystems; reactions are grouped by the subsystem or pathway that their identifiers have in BiGG, VMH, KEGG or MetaCyc, so a group may be only a fragment of its pathway.

1. Cadmium  Cd2  transport out via proton antiport  cytosolexternal (CD2t5)
   Cadmium [cytosol] + H+ [periplasm] → Cadmium [extracellular space] + H+ [cytosol]
   Genes: k141_36_200 and k141_48_272

2. Cadmium  Cd2  transport out via proton antiport  periplasmexternal (CD2t6)
   Cadmium [periplasm] + H+ [periplasm] → Cadmium [extracellular space] + H+ [cytosol]
   Genes: k141_36_200 and k141_48_272

3. Zinc  Zn2  transport out via proton antiport  cytosolexternal (ZN2t5)
   H+ [periplasm] + Zinc [cytosol] → H+ [cytosol] + Zinc [extracellular space]
   Genes: (k141_30_80 and k141_48_272) or (k141_36_200 and k141_48_272)

4. Zinc  Zn2  transport out via proton antiport  periplasmexternal (ZN2t6)
   H+ [periplasm] + Zinc [periplasm] → H+ [cytosol] + Zinc [extracellular space]
   Genes: (k141_30_80 and k141_48_272) or (k141_36_200 and k141_48_272)

Genes: k141_36_200, k141_48_272, k141_30_80